Pyrimidine metabolism in Thiobacimonas profunda JLT2016
Subsystem of EMBL GEMs Thiobacimonas profunda JLT2016, a genome-scale metabolic model of Thiobacimonas profunda JLT2016. It holds 3 reactions and 2 genes.
The model file names no subsystems; reactions are grouped by the subsystem or pathway that their identifiers have in BiGG, VMH, KEGG or MetaCyc, so a group may be only a fragment of its pathway.

1. ITP:cytidine 5'-phosphotransferase (ITCY), EC 2.7.1.48
   Cytidine + ITP → CMP + H+ + IDP  (cytosol)
   Genes: WP_076624361.1

2. Thymidylate synthase (FAD dependent) (TMDS3), EC 2.1.1.148
   DUMP + H+ + 5,10-Methylenetetrahydrofolate + Nicotinamide adenine dinucleotide phosphate - reduced → DTMP + Nicotinamide adenine dinucleotide phosphate + 5,6,7,8-Tetrahydrofolate  (cytosol)
   Genes: WP_076622329.1

3. Uridine kinase (ITP:Uridine) (URIK3), EC 2.7.1.48
   ITP + Uridine → H+ + IDP + UMP  (cytosol)
   Genes: WP_076624361.1